Cardiolipin Biosynthesis CL(14:1(9Z)/16:1(11Z)/18:0/22:1(11Z)) (PW011136)

Organism: Saccharomyces cerevisiae S288C
Source: YMDB

Reactions of these enzymes among the pathway's metabolites
1. PA(14:1(9Z)/16:1(11Z)) + Hydrogen Ion + Cytidine triphosphate => Pyrophosphate + CDP-DG(14:1(9Z)/16:1(11Z)); enzyme: Phosphatidate cytidylyltransferase (CDS1), Phosphatidate cytidylyltransferase, mitochondrial (TAM41)
2. CDP-DG(14:1(9Z)/16:1(11Z)) + Glycerol 3-phosphate => PGP(14:1(9Z)/16:1(11Z)) + Hydrogen Ion + Cytidine monophosphate; enzyme: CDP-diacylglycerol--glycerol-3-phosphate 3-phosphatidyltransferase (PGS1)
3. PGP(14:1(9Z)/16:1(11Z)) + Water => Phosphate + PG(14:1(9Z)/16:1(11Z)); enzyme: Phosphatidylglycerophosphatase GEP4, mitochondrial (GEP4)
4. PG(14:1(9Z)/16:1(11Z)) + CDP-DG(16:0/16:0) => Cytidine monophosphate + Hydrogen Ion + CL(14:1(9Z)/16:1(11Z)/18:0/22:1(11Z)); enzyme: Cardiolipin synthase (CRD1)
5. CL(14:1(9Z)/16:1(11Z)/18:0/22:1(11Z)) => 1-MLCL(0:0/16:0/16:0/16:0); enzyme: Cld1p (N1P9W4)
6. 2-MLCL(16:0/16:0/16:0/0:0) => CL(14:1(9Z)/16:1(11Z)/18:0/22:1(11Z)); enzyme: Taz1p (N1NWI7)

Proteins
Probable 1-acyl-sn-glycerol-3-phosphate acyltransferase (SLC1, YDL052C, P33333); Glycerol-3-phosphate O-acyltransferase 1 (GPT1, YBL011W, P32784); Glycerol-3-phosphate O-acyltransferase 2 (GPT2, YKR067W, P36148); Lysophospholipid acyltransferase (ALE1, YOR175C, Q08548); CDP-diacylglycerol--glycerol-3-phosphate 3-phosphatidyltransferase (PGS1, YCL004W, P25578); Phosphatidate cytidylyltransferase (CDS1, YBR029C, P38221); Cardiolipin synthase (CRD1, YDL142C, Q07560); Lipase 5 (TGL5, YOR081C, Q12043); Lipase 4 (TGL4, YKR089C, P36165); Phosphatidylglycerophosphatase GEP4, mitochondrial (GEP4, YHR100C, P38812); Taz1p (N1NWI7); Cld1p (N1P9W4); Mitochondrial distribution and morphology protein 35 (MDM35, YKL053C-A, O60200); Mitochondrial distribution and morphology protein 10 (MDM10, YAL010C, P18409); Maintenance of mitochondrial morphology protein 1 (MMM1, YLL006W, P41800); Mitochondrial distribution and morphology protein 34 (MDM34, YGL219C, P53083); Phosphatidate cytidylyltransferase, mitochondrial (TAM41, YGR046W, P53230); Protein UPS1, mitochondrial (UPS1, YLR193C, Q05776); Lysophosphatidic acid:oleoyl-CoA acyltransferase 1 (LOA1, YPR139C, Q06508); Mitochondrial distribution and morphology protein 12 (MDM12, YOL009C, Q92328)

Metabolites
Coenzyme A; Glycerol 3-phosphate; Pyrophosphate; LPA(16:0/0:0); Cytidine triphosphate; Palmityl-CoA; Dihydroxyacetone phosphate; Cytidine monophosphate; NADPH; NADP; hexadec-2-enoyl-CoA; palmitoyl-CoA; hydron; water; phosphate; PA(16:0/16:1(9Z)); CL(14:1(9Z)/16:1(11Z)/18:0/22:1(11Z)); 1-MLCL(0:0/16:0/16:0/16:0); 2-MLCL(16:0/16:0/16:0/0:0); CDP-DG(14:1(9Z)/16:1(11Z)); CDP-DG(16:0/16:0); PA(14:1(9Z)/16:1(11Z)); PGP(14:1(9Z)/16:1(11Z)); PG(14:1(9Z)/16:1(11Z)); Glycerone phosphate